Path2Models BMID000000142442: Glyoxylate and dicarboxylate metabolism
Organism: Bacillus anthracis str. H9401
22 reactions and 30 genes.
The model assigns no subsystems; reactions are grouped by the KEGG pathway of their KEGG reaction, so a group may be only a fragment of its pathway. Arrows are two-way because the pipeline did not curate directions.

1. isocitrate hydro-lyase (cis-aconitate-forming) (MNXR30609_i), EC 4.2.1.3
   H2O + cis-aconitate(3-) <-> isocitrate(3-)  (intracellular)
   Genes: H9401_3495
   KEGG R01900

2. isocitrate glyoxylate-lyase (succinate-forming) (MNXR31733_i), EC 4.1.3.1
   isocitrate(3-) <-> succinate(2-) + glyoxylate  (intracellular)
   Genes: H9401_1068
   KEGG R00479

3. acetyl-CoA:glyoxylate C-acetyltransferase (thioester-hydrolysing, carboxymethyl-forming) (MNXR3388_i), EC 2.3.3.9, 4.1.3.2
   H2O + acetyl-CoA(4-) + glyoxylate <-> H(+) + CoA + (S)-malate  (intracellular)
   Genes: H9401_1067
   KEGG R00472

4. (S)-malate:NAD+ oxidoreductase (MNXR3464_i), EC 1.1.1.299, 1.1.1.37, 1.1.1.38
   H(+) + NADH(2-) + oxaloacetate <-> NAD(+) + (S)-malate  (intracellular)
   Genes: H9401_4615
   KEGG R00342

5. Formate:NAD+ oxidoreductase (MNXR2200_i), EC 1.2.1.2
   formate + NAD(+) <-> NADH(2-) + CO(2)  (intracellular)
   Genes: H9401_0560 or H9401_3452
   KEGG R00519

6. glycine synthase (MNXR2758_i), EC 1.4.4.2, 1.8.1.4, 2.1.2.10
   glycine + (6S)-5,6,7,8-tetrahydrofolate + NAD(+) <-> NADH(2-) + CO(2) + NH4(+) + (6R)-5,10-methylenetetrahydrofolate  (intracellular)
   Genes: H9401_4990 or H9401_4243
   KEGG R01221

7. 5,10-Methylenetetrahydrofolate:glycine hydroxymethyltransferase (MNXR2619_i), EC 2.1.2.1
   (6R)-5,10-methylenetetrahydrofolate + H2O + glycine <-> L-serine + (6S)-5,6,7,8-tetrahydrofolate  (intracellular)
   Genes: H9401_5302 or H9401_4243
   KEGG R00945

8. L-Serine:glyoxylate aminotransferase (MNXR5465_i), EC 2.6.1.45
   L-serine + glyoxylate <-> glycine + 3-hydroxypyruvate  (intracellular)
   Genes: H9401_5302
   KEGG R00588

9. Glycolate:NAD+ oxidoreductase (MNXR2759_i), EC 1.1.1.26, 1.1.1.29, 1.1.1.79
   H(+) + NADH(2-) + glyoxylate <-> glycolate + NAD(+)  (intracellular)
   Genes: H9401_1223
   KEGG R00717

10. Glycolate:oxygen 2-oxidoreductase (MNXR2764_i), EC 1.1.3.-, 1.1.3.15
   hydrogen peroxide + glyoxylate <-> glycolate + dioxygen  (intracellular)
   Genes: H9401_1223
   KEGG R00475

11. 2-Phosphoglycolate phosphohydrolase (MNXR4193_i), EC 3.1.3.18
   H2O + 2-phosphonatoglycolate(3-) <-> glycolate + phosphate  (intracellular)
   Genes: H9401_0300 or H9401_2105 or H9401_2118
   KEGG R01334

12. glycolate:NADP+ oxidoreductase (MNXR2760_i), EC 1.1.1.26, 1.1.1.79
   H(+) + NADPH + glyoxylate <-> glycolate + NADP(+)  (intracellular)
   Genes: H9401_1223
   KEGG R00465

13. glycolate:acceptor 2-oxidoreductase (MNXR56637_i), EC 1.1.99.14
   AH2 + glyoxylate <-> glycolate + an oxidized electron acceptor  (intracellular)
   Genes: H9401_1223
   KEGG R00476

14. (R)-3-Hydroxybutanoyl-CoA:NADP+ oxidoreductase (MNXR11014_i), EC 1.1.1.36
   H(+) + acetoacetyl-CoA(4-) + NADPH <-> (R)-3-hydroxybutanoyl-CoA(4-) + NADP(+)  (intracellular)
   Genes: H9401_1244
   KEGG R01977

15. hydrogen-peroxide:hydrogen-peroxide oxidoreductase (MNXR1045_i), EC 1.11.1.21, 1.11.1.6
   2 H2O + dioxygen <-> 2 hydrogen peroxide  (intracellular)
   Genes: H9401_0806 or H9401_1093 or H9401_2890 or H9401_3018
   KEGG R00009

16. L-Glutamate:ammonia ligase (ADP-forming) (MNXR32767_i), EC 6.3.1.2
   H(+) + L-glutamine zwitterion + ADP + phosphate <-> NH4(+) + ATP + L-glutamate  (intracellular)
   Genes: H9401_3646 or H9401_0471 or H9401_3010
   KEGG R00253

17. Formamide amidohydrolase (MNXR2273_i), EC 3.5.1.49
   formamide + H2O <-> NH4(+) + formate  (intracellular)
   Genes: H9401_3956
   KEGG R00524

18. N-Formyl-L-kynurenine amidohydrolase (MNXR2258_i), EC 3.5.1.9
   H(+) + L-kynurenine zwitterion + formate <-> N-formyl-L-kynurenine zwitterion + H2O  (intracellular)
   Genes: H9401_2623
   KEGG R01959

19. citrate hydro-lyase (cis-aconitate-forming) (MNXR443_i), EC 4.2.1.3, 4.2.1.4
   H2O + cis-aconitate(3-) <-> citrate  (intracellular)
   Genes: H9401_3495
   KEGG R01325

20. acetyl-CoA:oxaloacetate C-acetyltransferase (thioester-hydrolysing) (MNXR1298_i), EC 2.3.3.1, 2.3.3.3, 4.1.3.7
   H2O + acetyl-CoA(4-) + oxaloacetate <-> H(+) + CoA + citrate  (intracellular)
   Genes: H9401_2228 or H9401_4617
   KEGG R00351

21. Acetyl-CoA:acetyl-CoA C-acetyltransferase (MNXR341_i), EC 2.3.1.16, 2.3.1.9
   CoA + acetoacetyl-CoA(4-) <-> 2 acetyl-CoA(4-)  (intracellular)
   Genes: H9401_3505 or H9401_4041 or H9401_5330
   KEGG R00238

22. ATP:(R)-glycerate 3-phosphotransferase (MNXR2756_i), EC 2.7.1.31
   H(+) + 3-phospho-D-glycerate + ADP <-> D-glycerate + ATP  (intracellular)
   Genes: H9401_0146 or H9401_2095
   KEGG R01514